One subsystem of EMBL GEMs Robinsoniella peoriensis WT, a genome-scale metabolic model of Robinsoniella peoriensis WT: 8 reactions and 12 genes.
The model file names no subsystems; reactions are grouped by the subsystem or pathway that their identifiers have in BiGG, VMH, KEGG or MetaCyc, so a group may be only a fragment of its pathway.

reaction | equation | compartment | EC | gene rule | PMID
Alanine racemase | L-Alanine <-> D-Alanine | cytosol | 5.1.1.1 | WP_027293913.1 | -
L-alanine transaminase | 2-Oxoglutarate + L-Alanine <-> L-Glutamate + Pyruvate | cytosol | 2.6.1.2 | WP_027296596.1 or WP_044293228.1 or WP_044296547.1 | -
Aspartate transaminase | 2-Oxoglutarate + L-Aspartate <-> L-Glutamate + Oxaloacetate | cytosol | 2.6.1.1 | WP_044293023.1 or WP_044296140.1 or WP_044296547.1 | -
Aspartate semialdehyde dehydrogenase  irreversible | 4-Phospho-L-aspartate + H+ + NADPH -> L-Aspartate 4-semialdehyde + NADP+ + Phosphate | cytosol | 1.2.1.11 | WP_044297053.1 | -
L-asparaginase | L-Asparagine + H2O -> L-Aspartate + Ammonium | cytosol | 3.5.1.38 | WP_052430959.1 | -
Asparagine synthase (glutamine-hydrolysing) | L-Aspartate + ATP + L-Glutamine + H2O -> AMP + L-Asparagine + L-Glutamate + H+ + Diphosphate | cytosol | 6.3.5.4 | WP_044293178.1 or WP_044296487.1 | -
Asparagine synthetase | L-Aspartate + ATP + Ammonium -> AMP + L-Asparagine + H+ + Diphosphate | cytosol | 6.3.1.1 | WP_027296848.1 | -
L-aspartase | L-Aspartate -> Fumarate + Ammonium | cytosol | 4.3.1.1 | WP_044289245.1 | -

Subsystem: Alanine and Aspartate Metabolism